One subsystem of GCF_001421965 (apachecolab/GEM-Generation-Pipeline), a genome-scale metabolic model of an organism or community that the file does not name: 12 reactions and 9 genes.
The model file names no subsystems; reactions are grouped by the subsystem or pathway that their identifiers have in BiGG, VMH, KEGG or MetaCyc, so a group may be only a fragment of its pathway.

1. Beta-glucosidase, EC 3.2.1.21, 3.2.1.74
   Cellobiose + H2O <=> 2 D-Glucose  (cytosol)
   Genes: WP_055994554.1 or WP_082449583.1 or WP_200910938.1
   KEGG R00306, R06104; MetaNetX MNXR96241

2. Maltose 6  phosphate glucosidase, EC 3.2.1.122
   H2O + Maltose 6'-phosphate <=> D-Glucose 6-phosphate + D-Glucose  (cytosol)
   Rhea 20421, 20422; KEGG R00838, R06115; MetaNetX MNXR101336

3. Glycogen synthase  ADPGlc   4 units
   4 ADPglucose => 4 ADP + Glycogen 4 units linear glucan + 4 H+  (cytosol)

4. 1 4 alpha glucan branching enzyme  glyg4n   bglyg4n
   Glycogen 4 units linear glucan => Branching glycogen 4 units  (cytosol)
   Genes: WP_056003962.1

5. Glycogen phosphorylase  4 units
   Branching glycogen 4 units + 4 Phosphate => 4 D-Glucose 1-phosphate  (cytosol)
   Genes: WP_056003959.1

6. Glycogen debranching enzyme  bglyg4n   glyg4n
   Branching glycogen 4 units => Glycogen 4 units linear glucan  (cytosol)
   Genes: WP_056003972.1

7. Glycogen phosphorylase  4 units
   Glycogen 4 units linear glucan + 4 Phosphate => 4 D-Glucose 1-phosphate  (cytosol)
   Genes: WP_056003959.1

8. Isoamylase
   Branching glycogen 4 units + H2O => Maltotetraose  (cytosol)
   Genes: WP_056003972.1

9. RXN-12960
   ATP + Maltose <=> ADP + H+ + Alpha-maltose 1-phosphate  (cytosol)

10. Maltosyltransferase  4 units specific
   2 Alpha-maltose 1-phosphate => Glycogen 4 units linear glucan + 2 Phosphate  (cytosol)

11. Alpha glucosidase, EC 3.2.1.20
   H2O + Maltose => 2 D-Glucose  (cytosol)
   Genes: WP_055996713.1 or WP_235531742.1
   KEGG R00028; MetaNetX MNXR101350

12. MNXR86162
   Maltose + Phosphate => H2O + Maltose 6'-phosphate  (cytosol)
   Genes: WP_055998638.1

Genes: WP_055994554.1, WP_082449583.1, WP_200910938.1, WP_056003962.1, WP_056003959.1, WP_056003972.1, WP_055996713.1, WP_235531742.1, WP_055998638.1

Subsystem: Starch and sucrose metabolism